One subsystem of AGORA2 Pseudomonas aeruginosa PAO1, a genome-scale metabolic model of Pseudomonas aeruginosa PAO1, version 2.01: 14 reactions and 21 genes.
Reactions are grouped by the subsystem they have in other AGORA2 strains.

reaction | equation | compartment | EC | gene rule | PMID
3,4-Dihydroxy-2-butanone-4-phosphate synthase | D-ribulose 5-phosphate(2-) → 3,4-dihydroxy-2-butanone 4-phosphate + Formate + proton | cytoplasm | 4.1.99.12 | 208964.12.4245_6.peg | -
riboflavin synthase | 4-(1-D-Ribitylamino)-5-aminouracil + 3,4-dihydroxy-2-butanone 4-phosphate → 6,7-Dimethyl-8-(1-D-ribityl)lumazine + 2 Water + hydrogenphosphate | cytoplasm | 2.5.1.9 | 208964.12.4244_8.peg | -
riboflavin synthase | 2 6,7-Dimethyl-8-(1-D-ribityl)lumazine → 4-(1-D-Ribitylamino)-5-aminouracil + Riboflavin | cytoplasm | 2.5.1.9 | 208964.12.4246_10.peg | -
Riboflavin Kinase | ATP + Riboflavin → ADP + FMN + proton | cytoplasm | 2.7.1.26 | 208964.12.4773_19_17.peg | -
FMN Adenylyltransferase | ATP + FMN + proton → Flavin adenine dinucleotide oxidized + Diphosphate | cytoplasm | 2.7.7.2 | 208964.12.4773_19_17.peg | -
FMN reductase | FMN + proton + Nicotinamide adenine dinucleotide - reduced → Reduced FMN + Nicotinamide adenine dinucleotide | cytoplasm | 1.5.1.29 | WP_003089470.1 or DW52_RS0113490 or DW52_RS0119930 or WP_003082483.1 | -
diaminohydroxyphosphoribosylaminopryrimidine deaminase (25drapp) | 2,5-Diamino-6-(ribosylamino)-4-(3H)-pyrimidinone 5-phosphate + Water + proton → 5-Amino-6-(5-phosphoribosylamino)uracil + Ammonium | cytoplasm | 3.5.4.26 | 208964.12.4247_2_5.peg | -
5-amino-6-(5-phosphoribosylamino)uracil reductase | 5-Amino-6-(5-phosphoribosylamino)uracil + proton + Nicotinamide adenine dinucleotide phosphate - reduced → 5-Amino-6-(5-phosphoribitylamino)uracil + Nicotinamide adenine dinucleotide phosphate | cytoplasm | 1.1.1.193 | 208964.12.4247_2_5.peg | -
pyrimidine phosphatase | 5-Amino-6-(5-phosphoribitylamino)uracil + Water → 4-(1-D-Ribitylamino)-5-aminouracil + hydrogenphosphate | cytoplasm | 3.1.3.- | - | -
Ferroxidase | 4 Fe2+ + 4 proton + O2 → 4 Fe3+ + 2 Water | cytoplasm | 1.16.3.1 | DW52_RS0105420 | -
GTP cyclohydrolase II | GTP + 3 Water → 2,5-Diamino-6-hydroxy-4-(5-phosphoribosylamino)-pyrimidine + Formate + 2 proton + Diphosphate | cytoplasm | 3.5.4.25 | 208964.12."4238.peg or 208964.12.4245_6".peg | -
diaminohydroxyphosphoribosylaminopyrimidine deaminase | 2,5-Diamino-6-hydroxy-4-(5-phosphoribosylamino)-pyrimidine + Water + proton → 5-Amino-6-(5-phosphoribosylamino)uracil + Ammonium | cytoplasm | 3.5.4.26 | DW52_RS0100795 or DW52_RS0100850 or WP_003114680.1 or DW52_RS0108630 or WP_003101232.1 | -
GTP diphosphokinase | ATP + GTP → AMP + Guanosine 3-diphosphate 5-triphosphate + proton | cytoplasm | 2.7.6.5 | DW52_RS0105270 or DW52_RS0130590 or WP_003086042.1 | -
5-Nucleotidase (dTMP) | Water + NMN → hydrogenphosphate + N-Ribosylnicotinamide | cytoplasm | 3.1.3.35, 3.1.3.5, 3.1.3.89 | WP_003114659.1 | -

Subsystem: Vitamin B2 metabolism